Cardiolipin Biosynthesis CL(10:0/i-17:0/19:0/i-19:0) (SMP0181932, PW183624)

Organism: Homo sapiens
Category: Metabolite Pathway / Metabolic

Summary
Cardiolipin (CL) is an important component of the inner mitochondrial membrane where it constitutes about 20% of the total lipid composition. It is essential for the optimal function of numerous enzymes that are involved in mitochondrial energy metabolism (Wikipedia). Cardiolipin biosynthesis occurs mainly in the mitochondria, but there also exists an alternative synthesis route for CDP-diacylglycerol that takes place in the endoplasmic reticulum. This second route may supplement this pathway. All membrane-localized enzymes are coloured dark green in the image. First, dihydroxyacetone phosphate (or glycerone phosphate) from glycolysis is used by the cytosolic enzyme glycerol-3-phosphate dehydrogenase [NAD(+)] to synthesize sn-glycerol 3-phosphate. Second, the mitochondrial outer membrane enzyme glycerol-3-phosphate acyltransferase esterifies an acyl-group to the sn-1 position of sn-glycerol 3-phosphate to form 1-acyl-sn-glycerol 3-phosphate (lysophosphatidic acid or LPA). Third, the enzyme 1-acyl-sn-glycerol-3-phosphate acyltransferase converts LPA into phosphatidic acid (PA or 1,2-diacyl-sn-glycerol 3-phosphate) by esterifying an acyl-group to the sn-2 position of the glycerol backbone. PA is then transferred to the inner mitochondrial membrane to continue cardiolipin synthesis. Fourth, magnesium-dependent phosphatidate cytidylyltransferase catalyzes the conversion of PA into CDP-diacylglycerol. Fifth, CDP-diacylglycerol--glycerol-3-phosphate 3-phosphatidyltransferase synthesizes phosphatidylglycerophosphate (PGP). Sixth, phosphatidylglycerophosphatase and protein-tyrosine phosphatase dephosphorylates PGP to form phosphatidylglycerol (PG). Last, cardiolipin synthase catalyzes the synthesis of cardiolipin by transferring a phosphatidyl group from a second CDP-diacylglycerol to PG. It requires a divalent metal cation cofactor.

References
PMID 16678169, PMID 21173190, PMID 22409430, PMID 16460752, PMID 24549054, PMID 7772607, PMID 14702039, PMID 17974005